One subsystem of KBase model GCF_000300235.2, a genome-scale metabolic model of Thalassospira xiamenensis M-5 = DSM 17429: 10 reactions.
The model file names no subsystems; reactions are grouped by the subsystem or pathway that their identifiers have in BiGG, VMH, KEGG or MetaCyc, so a group may be only a fragment of its pathway.

1. LPS heptose kinase I (LPS core synthesis)
   ATP + heptosyl-heptosyl-kdo2-lipidA → ADP + 4 H+ + phospho-heptosyl-heptosyl-kdo2-lipidA  (cytosol)

2. heptosyltransferase III (LPS core synthesis)
   ADP-L-glycero-D-manno-heptose + phospho-heptosyl-heptosyl-kdo2-lipidA → ADP + heptosyl-phospho-heptosyl-heptosyl-kdo2-lipidA  (cytosol)

3. LPS heptose kinase II (LPS core synthesis)
   ATP + heptosyl-phospho-heptosyl-heptosyl-kdo2-lipidA → ADP + H+ + phospho-heptosyl-phospho-heptosyl-heptosyl-kdo2-lipidA  (cytosol)

4. 3-deoxy-D-manno-octulosonic acid transferase III (LPS core biosynthesis)
   CMP-KDO + phospho-heptosyl-phospho-heptosyl-heptosyl-kdo2-lipidA → CMP + H+ + kdo-phospho-heptosyl-phospho-heptosyl-heptosyl-kdo2-lipidA  (cytosol)

5. rhamnosyltransferase I (LPS core biosynthesis)
   4 H+ + dTDP-rhamnose + kdo-phospho-heptosyl-phospho-heptosyl-heptosyl-kdo2-lipidA → dTDP + inner core oligosaccharide lipid A  (cytosol)

6. glucosyltransferase I (LPS core synthesis)
   UDP-glucose + inner core oligosaccharide lipid A → UDP + 4 H+ + glucosyl-inner core oligosaccharide lipid A  (cytosol)

7. galactosyltransferase I (LPS core synthesis)
   UDP-glucose + glucosyl-inner core oligosaccharide lipid A → UDP + galactosyl-glucosyl-inner core oligosaccharide lipid A  (cytosol)

8. glucosyltransferase II (LPS core synthesis)
   UDP-glucose + galactosyl-glucosyl-inner core oligosaccharide lipid A → UDP + glucosyl-galactosyl-glucosyl-inner core oligosaccharide lipid A  (cytosol)

9. glucosyltransferase III (LPS core synthesis)
   UDP-glucose + glucosyl-galactosyl-glucosyl-inner core oligosaccharide lipid A → UDP + glucosyl-glucosyl-galactosyl-glucosyl-inner core oligosaccharide lipid A  (cytosol)

10. heptosyltransferase IV (LPS core synthesis)
   ADP-L-glycero-D-manno-heptose + glucosyl-glucosyl-galactosyl-glucosyl-inner core oligosaccharide lipid A → ADP + core oligosaccharide lipid A  (cytosol)

Subsystem: Lipopolysaccharide Biosynthesis / Recycling